EMBL GEMs Arcobacter butzleri RM4018, a genome-scale metabolic model of Arcobacter butzleri RM4018: subsystems with one or two reactions
The model file names no subsystems; reactions are grouped by the subsystem or pathway that their identifiers have in BiGG, VMH, KEGG or MetaCyc, so a group may be only a fragment of its pathway.

Urea cycle and metabolism of amino groups
- 4-Aminobutanal + H2O + NADP+ → 4-Aminobutanoate + 2 H+ + NADPH in the cytosol. 4-Aminobutyraldehyde:NAD+ oxidoreductase (EC 1.2.1.3), encoded by ABU_RS01890 [WP_012012208_1].

Aminosugars metabolism
- N-Acetyl-D-glucosamine 6-phosphate ⇌ N-Acetyl-D-glucosamine 1-phosphate in the cytosol. Phosphoacetylglucosamine mutase (EC 5.4.2.3), no gene assigned.

Propanoate metabolism
- ATP + CoA + Propionate (n-C3:0) → AMP + Propanoyl-CoA + Diphosphate in the cytosol. Acetyl-CoA synthase (propionate) (EC 6.2.1.17), encoded by ABU_RS09610 [WP_012147840_1].

Thiamine metabolism
- 5-amino-1-(5-phospho-D-ribosyl)imidazole + 2 H+ → 4-Amino-5-hydroxymethyl-2-methylpyrimidine + Glycolaldehyde + Phosphate in the cytosol. 4 amino 5 hydroxymethyl 2 methylpyrimidine synthetase, encoded by thiC [WP_004510166_1].

IMP Biosynthesis
- 5-amino-1-(5-phospho-D-ribosyl)imidazole + CO2 ⇌ 5-amino-1-(5-phospho-D-ribosyl)imidazole-4-carboxylate + H+ in the cytosol. Phosphoribosylaminoimidazole carboxylase (EC 4.1.1.21), encoded by purE [WP_012147878_1].

Glycerolipid metabolism
- D-Glyceraldehyde + H+ + NADPH → Glycerol + NADP+ in the cytosol. Alcohol dehydrogenase  glycerol  NADP (EC 1.1.1.72), encoded by ABU_RS02625 [WP_012012320_1].
- D-Glyceraldehyde + H2O + NAD+ → (R)-Glycerate + 2 H+ + NADH in the cytosol. D-Glyceraldehyde dehydrogenase (EC 1.2.1.3), encoded by ABU_RS01890 [WP_012012208_1] or ABU_RS10710 [WP_012148010_1].

Redox Metabolism
- Hydrogen peroxide + Methanol → Formaldehyde + 2 H2O in the cytosol. Peroxidase (multiple substrates) (EC 1.11.1.7), encoded by katG [WP_012013181_1].
- Formaldehyde + H2O + NAD+ → Formate + 2 H+ + NADH in the cytosol. Aldehyde dehydrogenase  formaldehyde  NAD (EC 1.2.1.46), encoded by ABU_RS10710 [WP_012148010_1].

Phenylalanine, tyrosine and tryptophan biosynthesis
- Chorismate + Ammonium → Anthranilate + H+ + H2O + Pyruvate in the cytosol. Anthranilate synthase 2 (EC 4.1.3.27), encoded by ABU_RS03260 [WP_012012422_1] and ABU_RS10005 [WP_012147895_1].

ROS Detoxification
- 2 H+ + Hydrogen peroxide + 2 Ferrocytochrome c-553 → 2 H2O + 2 Ferricytochrome c-553 in the cytosol. CCP (EC 1.11.1.5), encoded by ABU_RS10670 [WP_012148002_1].

Glycerolipid Synthesis
- H2O + CDP-Diacylglycerol Hp specific → CMP + 2 H+ + Phosphatidic acid Hp specific in the cytosol. CDAPPA HP (EC 3.6.1.26), no gene assigned.
- CTP + H+ + Phosphatidic acid Hp specific ⇌ Diphosphate + CDP-Diacylglycerol Hp specific in the cytosol. DASYN HP (EC 2.7.7.41), encoded by ABU_RS00805 [WP_012012047_1].

Membrane bioenergetics
- 4 H+ [cytosol] + 0.5 O2 [cytosol] + Menaquinol 7 [cytosol] → H2O [cytosol] + 4 H+ [extracellular space] + Menaquinone 7 [cytosol]. Menauinol oxidase  72 protons, no gene assigned.
- H+ + NADH + Menaquinone 7 → NAD+ + Menaquinol 7 in the cytosol. NADH dehydrogenase  Menaquinone 7  no proton, encoded by ABU_RS11075 [WP_012148068_1].

Purine metabolism
- ATP + Deoxyguanosine → ADP + DGMP + H+ in the cytosol. Deoxyguanosine kinase (EC 2.7.1.113, 2.7.1.145, 2.7.1.74), no gene assigned.

Folate biosynthesis
- Dihydroneopterin → Glycolaldehyde + 2 Amino 4 hydroxy 6 hydroxymethyl 7 8 dihydropteridine in the cytosol. Dihydroneopterin aldolase, no gene assigned.
- 4-Aminobenzoate + 2 Amino 4 hydroxy 6 hydroxymethyl 7 8 dihydropteridine → Dihydropteroate + H2O in the cytosol. Dihydropteroate synthase, encoded by folP [WP_012012889_1].

UTP/CTP de novo Synthesis
- (S)-Dihydroorotate + Menaquinone 6 ⇌ Orotate + Menaquinol 6 in the cytosol. DHORD3 (EC 1.3.3.1), encoded by ABU_RS04385 [WP_012012605_1].

Fatty Acid Degradation
- ATP + CoA + Tetradecanoate (n-C14:0) → AMP + Diphosphate + Tetradecanoyl-CoA (n-C14:0CoA) in the cytosol. Fatty acid  CoA ligase  tetradecanoate, encoded by ABU_RS09610 [WP_012147840_1].

Methane metabolism
- Formate + NAD+ → CO2 + NADH in the cytosol. Formate dehydrogenase (EC 1.2.1.2), encoded by fdhD [WP_012013143_1] and ABU_RS07475 [WP_012013145_1].

Wood Ljungadhl Pathway
- CO2 + H+ + Ferredoxin (reduced form 4:2) → Formate + Ferredoxin (oxidized form 4:2) in the cytosol. Formate Dehydrogenase(Ferredoxin dependent), encoded by ABU_RS07475 [WP_012013145_1].

Photosynthesis
- H+ + NADP+ + 2 Reduced ferredoxin ⇌ NADPH + 2 Oxidized ferredoxin in the cytosol. Ferredoxin---NADP+ reductase (EC 1.18.1.2), no gene assigned.

Galactose metabolism
- H2O + Tryptophanyl-beta-D-glucuronide → D-Glucuronate + H+ + L-Tryptophan in the cytosol. Beta-glucuronidase (tryptophanyl), no gene assigned.
- L-Tryptophan + UDP-D-glucuronate ⇌ UDP + Tryptophanyl-beta-D-glucuronide in the cytosol. Glucuronosyltransferase (tryptophanyl), no gene assigned.

Glyoxylate and dicarboxylate metabolism
- Glycolate + O2 → Glyoxylate + Hydrogen peroxide in the cytosol. Glycolate oxidase (EC 1.1.3.15), encoded by ABU_RS09195 [WP_012147793_1].
- Glyoxylate + H2O + NAD+ → 2 H+ + NADH + Oxalate in the cytosol. Glyoxylate oxidase, encoded by ABU_RS01890 [WP_012012208_1] or ABU_RS10710 [WP_012148010_1].

Glyoxylate Metabolism
- ATP + (R)-Glycerate → 3-Phospho-D-glycerate + ADP + H+ in the cytosol. Glycerate kinase (EC 2.7.1.31), no gene assigned.

Butanoate metabolism
- CO2 + H2O ⇌ H+ + Bicarbonate in the cytosol. HCO3 equilibration reaction (EC 4.2.1.1), encoded by ABU_RS00520 [WP_012012004_1] or ABU_RS01270 [WP_012012114_1] (can also be spontaneous).

Methylglyoxal Metabolism
- Dihydroxyacetone phosphate → Methylglyoxal + Phosphate in the cytosol. Methylglyoxal synthase (EC 4.2.3.3), spontaneous (no gene).
- H+ + Methylglyoxal + NADPH → L-Lactaldehyde + NADP+ in the cytosol. L-Lactaldehyde:NADP+ 1-oxidoreductase (EC 1.2.1.49), no gene assigned.

Polyprenyl Metabolism
- 2-C-methyl-D-erythritol 2,4-cyclodiphosphate + H+ → 1-hydroxy-2-methyl-2-(E)-butenyl 4-diphosphate + H2O in the cytosol. 2C-methyl-D-erythritol 2,4 cyclodiphosphate dehydratase, encoded by ispG [WP_012012427_1].

Inositol phosphate metabolism
- D-Glucose 6-phosphate → 1D-myo-Inositol 1-phosphate in the cytosol. Myo Inositol 1 phosphate synthase (EC 5.5.1.4), encoded by ABU_RS10715 [WP_012148011_1].

1 2 Propanediol Catabolism
- CoA + NAD+ + Propanal ⇌ H+ + NADH + Propanoyl-CoA in the cytosol. Methylmalonate-semialdehyde dehydrogenase (propanol) (EC 1.2.1.87), no gene assigned.

Biomass and maintenance functions
- ATP + H2O → ADP + H+ + Phosphate in the cytosol. Nucleoside-triphosphatase (ATP) (EC 3.6.4.9), encoded by dnaK [WP_004511080_1] or ABU_RS05650 [WP_012012830_1].
- ATP + H2O → ADP + H+ + Phosphate in the cytosol. ATP maintenance requirement (EC 3.6.1.15, 3.6.1.3, 3.6.1.5), spontaneous (no gene).

Nitrite metabolism
- Nitrate + Reduced thioredoxin → H2O + Nitrite + Oxidized thioredoxin in the cytosol. NTRARz, encoded by ABU_RS01445 [WP_004510345_1].

Arabinogalactan biosynthesis
- DTDP-L-rhamnose + Undecaprenyl diphospho N-acetyl-glucosamine → DTDP + H+ + Rhamanosyl-N-acetylglucosamyl-undecaprenyl diphosphate in the cytosol. Rhamnosyltransferase (LPS O16 antigen biosynthesis), no gene assigned.

Aromatic Acid Breakdown
- Phenylacetic acid [extracellular space] ⇌ Phenylacetic acid [periplasm]. Phenylacetic acid transport via outer membrane porin, no gene assigned.

Gluconeogenesis
- H+ + Pyruvate + Lipoamide → CO2 + S-Acetyldihydrolipoamide in the cytosol. Pyruvate dehydrogenase (lipoamide) (EC 1.2.4.1), encoded by aceE [WP_012013121_1].
- CoA + S-Acetyldihydrolipoamide ⇌ Acetyl-CoA + Dihydrolipoamide in the cytosol. Pyruvate dehydrogenase (dihydrolipoamide) reversible (EC 2.3.1.12), no gene assigned.

Respiration
- ATP + Diphosphate → ADP + Inorganic triphosphate in the cytosol. Polyphosphate kinase, encoded by ppk2 [WP_012147676_1].
- ATP + Phosphate → ADP + Diphosphate in the cytosol. Polyphosphate kinase, encoded by ppk2 [WP_012147676_1].

Putative Transporters
- H+ [extracellular space] + Phenylpropanoate [extracellular space] ⇌ H+ [cytosol] + Phenylpropanoate [cytosol]. 3-phenylpropionate transport via proton symport, reversible, encoded by ABU_RS11375 [WP_012148108_1].

Nucleotides and nucleic acids
- ATP + N2-Formyl-N1-(5-phospho-D-ribosyl)glycinamide + L-Glutamine + H2O → ADP + 2-(Formamido)-N1-(5-phospho-D-ribosyl)acetamidine + L-Glutamate + 2 H+ + Phosphate in the cytosol. Phosphoribosylformylglycinamidine synthase (EC 6.3.5.3), encoded by purL [WP_004509871_1] and purS [WP_004511003_1] and purQ [WP_012147988_1].
- ATP + 2-(Formamido)-N1-(5-phospho-D-ribosyl)acetamidine → ADP + 5-amino-1-(5-phospho-D-ribosyl)imidazole + H+ + Phosphate in the cytosol. Phosphoribosylaminoimidazole synthetase (EC 6.3.3.1), encoded by purM [WP_012012036_1].

Oxidoreduction of electron transfer metabolites
- H+ + NADPH + Succinyl-CoA ⇌ CoA + NADP+ + Succinic semialdehyde in the cytosol. Succinyl-coA reductase (NADPH) (EC 1.2.1.76), encoded by ABU_RS10710 [WP_012148010_1].

SUCC transport
- ATP [cytosol] + H2O [cytosol] + Succinate [extracellular space] → ADP [cytosol] + H+ [cytosol] + Phosphate [cytosol] + Succinate [cytosol]. Succinate transport via ABC system, encoded by ABU_RS01795 [WP_012012191_1].

Tryptophan metabolism
- 2-Oxoglutarate + L-Tryptophan ⇌ L-Glutamate + Indolepyruvate in the cytosol. Tryptophan transaminase (EC 2.6.1.27), encoded by pdxR [WP_012012703_1] or ABU_RS10095 [WP_012147909_1].

Aminosugar metabolism
- H2O + UDP-N-acetyl-D-glucosamine → N-Acetyl-D-mannosamine + H+ + UDP in the cytosol. UDP-N-acetyl-D-glucosamine 2-epimerase (Hydrolysis) (EC 5.1.3.7), encoded by wecB [WP_012012460_1].